KBase model GCF_000213825.1: Galactose metabolism
Organism: Streptococcus parauberis KCTC 11537
7 reactions and 11 genes.
The model file names no subsystems; reactions are grouped by the subsystem or pathway that their identifiers have in BiGG, VMH, KEGG or MetaCyc, so a group may be only a fragment of its pathway.

reaction | equation | compartment | EC | gene rule | PMID
UDPglucose 4-epimerase | UDP-glucose <=> UDP-galactose | cytosol | 5.1.3.2 | STP_RS08665 | -
UTP:alpha-D-galactose-1-phosphate uridylyltransferase | UTP + D-Galactose 1-phosphate <=> PPi + UDP-galactose | cytosol | 2.7.7.10 | STP_RS08670 | -
D-Galactose 6-phosphate ketol-isomerase | 6-Phospho-D-galactose <=> D-Tagatose 6-phosphate | cytosol | 5.3.1.26 | STP_RS01480 or STP_RS01485 | -
ATP:D-tagatose-6-phosphate 1-phosphotransferase | ATP + D-Tagatose 6-phosphate <=> ADP + H+ + D-Tagatose 1,6-biphosphate | cytosol | 2.7.1.11, 2.7.1.144, 2.7.1.56 | STP_RS01490 and STP_RS03230 and STP_RS02510 | -
D-tagatose 1,6-bisphosphate D-glyceraldehyde-3-phosphate-lyase (glycerone-phosphate-forming) | D-Tagatose 1,6-biphosphate <=> Glycerone-phosphate + Glyceraldehyde3-phosphate | cytosol | 4.1.2.40 | STP_RS02515 and STP_RS01495 | -
Raffinose fructohydrolase | H2O + Melitose => D-Fructose + Melibiose | cytosol | 3.2.1.26 | STP_RS00865 | -
ATP:D-galactose 1-phosphotransferase | ATP + Galactose <=> ADP + H+ + D-Galactose 1-phosphate | cytosol | 2.7.1.6 | STP_RS08675 | -